One subsystem of rc_C_griseus (natJimenez/eukaryo_methods), a genome-scale metabolic model of an organism or community that the file does not name: 13 reactions and 28 genes.
The model file names no subsystems; reactions are grouped by the subsystem or pathway that their identifiers have in BiGG, VMH, KEGG or MetaCyc, so a group may be only a fragment of its pathway.

- UDP-alpha-D-glucose + PROCOLLAGEN-5-GALACTOSYLOXY-L-LYSINE -> a [procollagen]-(5R)-5-O-[alpha-D-glucosyl-(1rarr2)-beta-D-galactosyl]-5-hydroxy-L-lysine + H+ + UDP in the system. procollagen glucosyltransferase (EC 2.4.1.66), encoded by EGW12963.1 or EGW10258.1 or EGW01863.1.
- [Protein]-L-serine + Dolichyl phosphate D-mannose (G10617) <-> Dolichyl phosphate (G10622) + G13027 in the system. R07620 (EC 2.4.1.109), encoded by EGW05931.1 or EGW11823.1.
- UDP-N-acetyl-D-glucosamine + G13027 <-> UDP (G10619) + G13026 in the system. R07619 (EC 2.4.1.-), encoded by EGV94580.1.
- UDP-N-acetyl-D-glucosamine + G13026 <-> UDP (G10619) + G13028 in the system. R07621 (EC 2.4.1.-), encoded by EGW02387.1 or EGV97905.1.
- UDP-D-xylose (G10613) + G13051 <-> G03532 + UDP (G10619) in the system. UDP-alpha-D-xylose:[protein with EGF-like domain]-3-O-(beta-D-glucosyl)-L-serine 3-alpha-D-xylosyltransferase (configuration-retaining) (EC 2.4.2.42), encoded by EGW11366.1 or EGW05002.1.
- UDP-N-acetyl-D-glucosamine + G13052 <-> UDP (G10619) + G13053 in the system. UDP-D-GlcNAc:O-L-fucosylpeptide 3-beta-N-acetyl-D-glucosaminyltransferase (EC 2.4.1.222), encoded by EGV95794.1 or EGW14582.1 or EGW06283.1.
- UDP-D-galactose + G13053 <-> UDP (G10619) + G13054 in the system. R09299 (EC 2.4.1.-), encoded by EGW02404.1 or EGW08108.1 or EGW08561.1.
- [Protein]-L-serine + UDP-N-acetyl-D-glucosamine <-> UDP (G10619) + G12573 in the system. R09304 (EC 2.4.1.255), encoded by EGW13500.1 or EGW02425.1 or EGW05020.1.
- [Protein]-L-serine + UDP-D-glucose <-> UDP (G10619) + G13051 in the system. R09315 (EC 2.4.1.376), encoded by EGW13243.1 or EGW00237.1 or EGV99732.1.
- UDP-D-glucose + G13052 <-> UDP (G10619) + G10981 in the system. R09316 (EC 2.4.1.-), encoded by EGV93341.1.
- CMP-N-acetylneuraminate (G10616) + G13054 <-> G05914 + CMP (G10621) in the system. CMP-N-acetylneuraminate:beta-D-galactosyl-(1->4)-N-acetyl-D-glucosaminyl-glycoprotein alpha-(2->3)-N-acetylneuraminyltransferase (EC 2.4.3.6), encoded by EGW08115.1.
- CMP-N-acetylneuraminate (G10616) + G13054 <-> CMP (G10621) + G10982 in the system. CMP-N-acetylneuraminate:beta-D-galactosyl-(1->4)-N-acetyl-beta-D-glucosamine alpha-(2->6)-N-acetylneuraminyltransferase (EC 2.4.3.1), encoded by EGW01981.1 or EGV98818.1.
- [Protein]-L-serine + GDP-L-fucose (G10615) <-> GDP (G10620) + G13052 in the system. GDP-beta-L-fucose:polypeptide O-alpha-L-fucosyltransferase (EC 2.4.1.221), encoded by EGW00282.1 or EGV98041.1.

Genes: EGW12963.1, EGW10258.1, EGW01863.1, EGV94580.1, EGW05931.1, EGW11823.1, EGW02387.1, EGV97905.1, EGW11366.1, EGW05002.1, EGW00282.1, EGV98041.1, EGV95794.1, EGW14582.1, EGW06283.1, EGW08115.1, EGW01981.1, EGV98818.1, EGW02404.1, EGW08108.1, EGW08561.1, EGW13500.1, EGW02425.1, EGW05020.1, EGW13243.1, EGW00237.1, EGV99732.1, EGV93341.1

Subsystem: Other types of O-glycan biosynthesis